Organism: Bos taurus
Category: Metabolite Pathway / Metabolic
Propagated by homology from SMP0033604

## Summary
A triglyceride (TG, triacylglycerol, TAG, or triacylglyceride) is an ester derived from glycerol and three fatty acids. Triglycerides are the main constituents of body fat in humans and other animals, as well as vegetable fat. They are also present in the blood to enable the bidirectional transference of adipose fat and blood glucose from the liver, and are a major component of human skin oils. (Wikipedia) De novo biosynthesis of triglycerides is also known as the phosphatidic acid pathway, and it is mainly associated with the liver and adipose tissue. All membrane-localized enzymes are coloured dark green in the image. First, dihydroxyacetone phosphate (or glycerone phosphate) from glycolysis is used by the cytosolic enzyme glycerol-3-phosphate dehydrogenase [NAD(+)] to synthesize sn-glycerol 3-phosphate. Second, the mitochondrial outer membrane enzyme glycerol-3-phosphate acyltransferase esterifies an acyl-group to the sn-1 position of sn-glycerol 3-phosphate to form 1-acyl-sn-glycerol 3-phosphate (lysophosphatidic acid or LPA). The next three steps are localized to the endoplasmic reticulum membrane. The enzyme 1-acyl-sn-glycerol-3-phosphate acyltransferase converts LPA into phosphatidic acid (1,2-diacyl-sn-glycerol 3-phosphate) by esterifying an acyl-group to the sn-2 position of the glycerol backbone. Next, magnesium-dependent phosphatidate phosphatase catalyzes the conversion of phosphatidic acid into diacylglycerol. Last, the enzyme diacylglycerol O-acyltransferase synthesizes triacylglycerol from diacylglycerol and a fatty acyl-CoA.

## Reactions among these elements
1. Dihydroxyacetone phosphate + NADH => Glycerol 3-phosphate + NAD; catalysed by Glycerol-3-phosphate dehydrogenase [NAD(+)], cytoplasmic (GPD1)
2. Eicosanoyl-CoA + Glycerol 3-phosphate => Coenzyme A + LysoPA(20:0/0:0); catalysed by Glycerol-3-phosphate acyltransferase (GNPAT)
3. LysoPA(20:0/0:0) + Decanoyl-CoA => Coenzyme A + PA(20:0/10:0); catalysed by 1-Acyl-sn-glycerol-3-phosphate acyltransferase (AGPAT1)
4. PA(20:0/10:0) + Water => DG(20:0/10:0/0:0) + Phosphate; catalysed by Phosphatidate phosphatase
5. DG(20:0/10:0/0:0) + Anteisoheneicosanoyl-CoA => TG(20:0/10:0/a-21:0) + Coenzyme A; catalysed by Diacylglycerol O-acyltransferase

## Proteins
Glycerol-3-phosphate dehydrogenase [NAD(+)], cytoplasmic (GPD1, Q5EA88)

## Metabolites
Anteisoheneicosanoyl-CoA; Coenzyme A; Decanoyl-CoA; DG(20:0/10:0/0:0); Dihydroxyacetone phosphate; Eicosanoyl-CoA; Glycerol 3-phosphate; Hydrogen Ion; LysoPA(20:0/0:0); NAD; NADH; PA(20:0/10:0); Phosphate; TG(20:0/10:0/a-21:0); Water

## References
PMID 16305752, PMID 16276094, PMID 11860120, PMID 19393038, PMID 11827942, PMID 12077321

Pathway: De Novo Triacylglycerol Biosynthesis TG(20:0/10:0/a-21:0) (SMP0159664, PW161333)